A KEGG organism pathway
Organism: Cyanobacterium sp. IPPAS B-1200 (Prokaryotes > Bacteria > Cyanobacteriota > Cyanobacterium)
Derived from the reference map by orthology, which does not show that the pathway is active here.
Only part of this genome's gene assignments is listed here. (part 3 of 4)

Reaction sequence 37:
6) dTDP <=> dTTP. ATP + dTDP <=> ADP + dTTP (R02093, EC 2.7.4.6). Catalysed by nucleoside-diphosphate kinase: ndk.

Reaction sequence 38 (genes listed for only part of it):
1) AMP <=> IMP. Reaction R00181.
2) IMP <=> Inosine. IMP + H2O <=> Inosine + Orthophosphate (R01126, EC 3.1.3.5). Catalysed by 5'/3'-nucleotidase: surE (A5482_012860), surE (A5482_014165).
3) From the substrate of step 1: AMP <=> Adenosine. AMP + H2O <=> Adenosine + Orthophosphate (R00183, EC 3.1.3.5). Catalysed by 5'/3'-nucleotidase: surE.
4) Adenosine <=> Inosine. Adenosine + H2O <=> Inosine + Ammonia (R01560, EC 3.5.4.4). Catalysed by purine-nucleoside/S-methyl-5'-thioadenosine phosphorylase / adenosine deaminase: pgeF (A5482_004035).
5) Inosine <=> Hypoxanthine. Inosine + Orthophosphate <=> Hypoxanthine + alpha-D-Ribose 1-phosphate (R01863, EC 2.4.2.1). Catalysed by purine-nucleoside/S-methyl-5'-thioadenosine phosphorylase / adenosine deaminase: pgeF.
6) Hypoxanthine <=> Xanthine. Reaction R01768 or R01769.
7) Xanthine <=> Urate. Reaction R02103 or R02107.

Reaction sequence 39 (genes listed for only part of it):
1) UMP <=> UDP. ATP + UMP <=> ADP + UDP (R00158, EC 2.7.4.22). Catalysed by uridylate kinase: pyrH (A5482_004300).
2) UDP <=> UTP. ATP + UDP <=> ADP + UTP (R00156, EC 2.7.4.6). Catalysed by nucleoside-diphosphate kinase: ndk.
3) UTP <=> CTP. Reaction R00571 or R00573.
4) CTP <=> CDP. ATP + CDP <=> ADP + CTP (R00570, EC 2.7.4.6). Catalysed by nucleoside-diphosphate kinase: ndk.

Reaction sequence 40 (genes listed for only part of it):
1) Tetrahydrofolate <=> 5,10-Methylenetetrahydrofolate. 5,10-Methylenetetrahydrofolate + Glycine + H2O <=> Tetrahydrofolate + L-Serine (R00945, EC 2.1.2.1). Catalysed by glycine hydroxymethyltransferase: glyA (A5482_008480).
2) 5,10-Methylenetetrahydrofolate <=> 5,10-Methenyltetrahydrofolate. 5,10-Methylenetetrahydrofolate + NADP+ <=> 5,10-Methenyltetrahydrofolate + NADPH (R01220, EC 1.5.1.5). Catalysed by methylenetetrahydrofolate dehydrogenase (NADP+) / methenyltetrahydrofolate cyclohydrolase: folD (A5482_006020).
3) 5,10-Methenyltetrahydrofolate <=> 10-Formyltetrahydrofolate. 5,10-Methenyltetrahydrofolate + H2O <=> 10-Formyltetrahydrofolate + H+ (R01655, EC 3.5.4.9). Catalysed by methylenetetrahydrofolate dehydrogenase (NADP+) / methenyltetrahydrofolate cyclohydrolase: folD.
4) 10-Formyltetrahydrofolate <=> Tetrahydrofolate. Reaction R00943.

Reaction sequence 41 (genes listed for only part of it):
1) L-Aspartate <=> Iminoaspartate. L-Aspartate + Oxygen <=> Iminoaspartate + Hydrogen peroxide (R00481, EC 1.4.3.16). Catalysed by L-aspartate oxidase: nadB (A5482_010160).
2) Iminoaspartate <=> Quinolinate. Quinolinate + 2 H2O + Orthophosphate <=> Iminoaspartate + Glycerone phosphate (R04292, EC 2.5.1.72). Catalysed by quinolinate synthase: nadA (A5482_007590).
3) Quinolinate <=> Nicotinate D-ribonucleotide. Nicotinate D-ribonucleotide + Diphosphate + CO2 <=> Quinolinate + 5-Phospho-alpha-D-ribose 1-diphosphate (R03348, EC 2.4.2.19). Catalysed by nicotinate-nucleotide pyrophosphorylase (carboxylating): nadC (A5482_010755).
4) Nicotinate D-ribonucleotide <=> Deamino-NAD+. Reaction R03005.
5) Deamino-NAD+ <=> NAD+. Reaction R00189 or R00257.

Reaction sequence 42 (genes listed for only part of it):
1) Pyruvate <=> (R)-2-Methylmalate. Reaction R07399.
2) (R)-2-Methylmalate <=> 2-Methylmaleate. (R)-2-Methylmalate <=> 2-Methylmaleate + H2O (R03896, EC 4.2.1.35). Catalysed by 3-isopropylmalate/(R)-2-methylmalate dehydratase large subunit: leuC; 3-isopropylmalate/(R)-2-methylmalate dehydratase small subunit: leuD.
3) 2-Methylmaleate <=> D-erythro-3-Methylmalate. 2-Methylmaleate + H2O <=> D-erythro-3-Methylmalate (R03898, EC 4.2.1.35). Catalysed by 3-isopropylmalate/(R)-2-methylmalate dehydratase large subunit: leuC; 3-isopropylmalate/(R)-2-methylmalate dehydratase small subunit: leuD.
4) D-erythro-3-Methylmalate <=> 2-Oxobutanoate. 2-Oxobutanoate + CO2 + NADH + H+ <=> D-erythro-3-Methylmalate + NAD+ (R00994, EC 1.1.1.85). Catalysed by 3-isopropylmalate dehydrogenase: leuB.

Reaction sequence 43 (genes listed for only part of it):
1) D-Glucose 1-phosphate <=> ADP-glucose. Reaction R00948.
2) ADP-glucose <=> Amylose. ADP-glucose + Amylose <=> ADP + Amylose (R02421, EC 2.4.1.21). Catalysed by starch synthase: glgA (A5482_002170), glgA (A5482_004835).
3) Amylose <=> Starch (R02110, EC 2.4.1.18). Catalysed by 1,4-alpha-glucan branching enzyme: glgB (A5482_004165).
4) Starch <=> Maltodextrin. Starch + n H2O <=> (n+1) Maltodextrin (R11261, EC 3.2.1.68). Catalysed by isoamylase: glgX (A5482_011455).
5) Maltodextrin <=> 1-alpha-D-[(1->4)-alpha-D-Glucosyl](n-1)-alpha-D-glucopyranoside. Reaction R01824.
6) 1-alpha-D-[(1->4)-alpha-D-Glucosyl](n-1)-alpha-D-glucopyranoside <=> alpha,alpha-Trehalose. Reaction R11256.

Reaction sequence 44 (genes listed for only part of it):
1) Glycine + NAD+ <=> ADP-5-ethyl-4-methylthiazole-2-carboxylate. Reaction R12026.
2) ADP-5-ethyl-4-methylthiazole-2-carboxylate <=> 2-(2-Carboxy-4-methylthiazol-5-yl)ethyl phosphate. Reaction R10711.
3) New starting compound: Aminoimidazole ribotide <=> 4-Amino-2-methyl-5-(phosphooxymethyl)pyrimidine. Aminoimidazole ribotide + S-Adenosyl-L-methionine <=> 4-Amino-2-methyl-5-(phosphooxymethyl)pyrimidine + 5'-Deoxyadenosine + L-Methionine + Formate + CO (R03472, EC 4.1.99.17). Catalysed by phosphomethylpyrimidine synthase: thiC (A5482_013725).
4) 4-Amino-2-methyl-5-(phosphooxymethyl)pyrimidine <=> 4-Amino-5-hydroxymethyl-2-methylpyrimidine diphosphate. ATP + 4-Amino-2-methyl-5-(phosphooxymethyl)pyrimidine <=> ADP + 4-Amino-5-hydroxymethyl-2-methylpyrimidine diphosphate (R04509, EC 2.7.4.7). Catalysed by hydroxymethylpyrimidine/phosphomethylpyrimidine kinase: thiD (A5482_001995).
5) 4-Amino-5-hydroxymethyl-2-methylpyrimidine diphosphate + 2-(2-Carboxy-4-methylthiazol-5-yl)ethyl phosphate <=> Thiamin monophosphate. Reaction R10712.
6) Thiamin monophosphate <=> Thiamin diphosphate. ATP + Thiamin monophosphate <=> ADP + Thiamin diphosphate (R00617, EC 2.7.4.16). Catalysed by thiamine-monophosphate kinase: thiL (A5482_009995).

Reaction sequence 45 (genes listed for only part of it):
1) Chorismate <=> Prephenate (R01715, EC 5.4.99.5). Catalysed by chorismate mutase: aroH (A5482_009470).
2) Prephenate <=> Phenylpyruvate. Prephenate <=> Phenylpyruvate + H2O + CO2 (R01373, EC 4.2.1.51). Catalysed by prephenate dehydratase: pheA (A5482_013835).
3) Phenylpyruvate <=> L-Phenylalanine. Reaction R00694.

Reaction sequence 46 (genes listed for only part of it):
1) L-Methionine <=> S-Adenosyl-L-methionine. Orthophosphate + Diphosphate + S-Adenosyl-L-methionine <=> ATP + L-Methionine + H2O (R00177, EC 2.5.1.6). Catalysed by S-adenosylmethionine synthetase: metK (A5482_001415).
2) S-Adenosyl-L-methionine <=> S-Adenosyl-L-homocysteine. Reaction R04858.
3) S-Adenosyl-L-homocysteine <=> L-Homocysteine. S-Adenosyl-L-homocysteine + H2O <=> Adenosine + L-Homocysteine (R00192, EC 3.13.2.1). Catalysed by adenosylhomocysteinase: ahcY (A5482_012545).
4) L-Serine + L-Homocysteine <=> L-Cystathionine. Reaction R01290.

Reaction sequence 47 (genes listed for only part of it):
1) L-Arginine <=> Agmatine. L-Arginine <=> Agmatine + CO2 (R00566, EC 4.1.1.19). Catalysed by arginine decarboxylase: speA (A5482_004660).
2) Agmatine <=> Putrescine. Reaction R01157.
3) New starting compound: S-Adenosyl-L-methionine <=> S-Adenosylmethioninamine. S-Adenosyl-L-methionine + H+ <=> S-Adenosylmethioninamine + CO2 (R00178, EC 4.1.1.50). Catalysed by S-adenosylmethionine decarboxylase: speD (A5482_003730).
4) S-Adenosylmethioninamine + Putrescine <=> Spermidine. Reaction R01920.

Reaction sequence 48 (genes listed for only part of it):
1) GMP <=> Guanosine. GMP + H2O <=> Guanosine + Orthophosphate (R01227, EC 3.1.3.5). Catalysed by 5'/3'-nucleotidase: surE.
2) Guanosine <=> Guanine. Guanosine + Orthophosphate <=> Guanine + alpha-D-Ribose 1-phosphate (R02147, EC 2.4.2.1). Catalysed by purine-nucleoside/S-methyl-5'-thioadenosine phosphorylase / adenosine deaminase: pgeF.
3) Guanine <=> Xanthine. Reaction R01676.
4) Xanthine <=> Urate. Reaction R02103 or R02107.

Further reactions:
* Acetyl-CoA <=> Malonyl-CoA. ATP + Acetyl-CoA + HCO3- <=> ADP + Orthophosphate + Malonyl-CoA (R00742, EC 6.4.1.2). Catalysed by acetyl-CoA carboxylase, biotin carboxylase subunit: accC (A5482_013075); acetyl-CoA carboxylase carboxyl transferase subunit beta: accD (A5482_004730); acetyl-CoA carboxylase biotin carboxyl carrier protein: accB (A5482_007300).
* Malonyl-CoA + Acyl-carrier protein <=> Malonyl-[acyl-carrier protein]. Malonyl-CoA + Acyl-carrier protein <=> CoA + Malonyl-[acyl-carrier protein] (R01626, EC 2.3.1.39). Catalysed by [acyl-carrier-protein] S-malonyltransferase: fabD (A5482_005075).
* Acetaldehyde <=> Acetyl-CoA. Acetaldehyde + CoA + NAD+ <=> Acetyl-CoA + NADH + H+ (R00228, EC 1.2.1.10). Catalysed by acetaldehyde dehydrogenase / alcohol dehydrogenase: adhE (A5482_014275).
* 2-Oxoglutarate <=> L-Glutamate. L-Glutamate + NADP+ + H2O <=> 2-Oxoglutarate + Ammonia + NADPH + H+ (R00248, EC 1.4.1.13). Catalysed by glutamate synthase (NADPH) small chain: gltD (A5482_007415).
* 7,8-Dihydroneopterin <=> 6-(Hydroxymethyl)-7,8-dihydropterin. 7,8-Dihydroneopterin <=> Glycolaldehyde + 6-(Hydroxymethyl)-7,8-dihydropterin (R03504, EC 4.1.2.25). Catalysed by 7,8-dihydroneopterin aldolase/epimerase/oxygenase: folB (A5482_005415).
* 6-(Hydroxymethyl)-7,8-dihydropterin <=> 6-Hydroxymethyl-7,8-dihydropterin diphosphate. ATP + 6-(Hydroxymethyl)-7,8-dihydropterin <=> AMP + 6-Hydroxymethyl-7,8-dihydropterin diphosphate (R03503, EC 2.7.6.3). Catalysed by 2-amino-4-hydroxy-6-hydroxymethyldihydropteridine diphosphokinase: folK (A5482_010985).
* 6-(Hydroxymethyl)-7,8-dihydropterin <=> Dihydropteroate. 6-(Hydroxymethyl)-7,8-dihydropterin + 4-Aminobenzoate <=> Dihydropteroate + H2O (R03066, EC 2.5.1.15). Catalysed by dihydropteroate synthase: folP (A5482_003405).
* 6-Hydroxymethyl-7,8-dihydropterin diphosphate <=> Dihydropteroate. 6-Hydroxymethyl-7,8-dihydropterin diphosphate + 4-Aminobenzoate <=> Diphosphate + Dihydropteroate (R03067, EC 2.5.1.15). Catalysed by dihydropteroate synthase: folP.
* 5'-Methylthioadenosine <=> S-Methyl-5-thio-D-ribose 1-phosphate. 5'-Methylthioadenosine + Orthophosphate <=> Adenine + S-Methyl-5-thio-D-ribose 1-phosphate (R01402, EC 2.4.2.28). Catalysed by purine-nucleoside/S-methyl-5'-thioadenosine phosphorylase / adenosine deaminase: pgeF.
* S-Methyl-5-thio-D-ribose 1-phosphate <=> S-Methyl-5-thio-D-ribulose 1-phosphate (R04420, EC 5.3.1.23). Catalysed by methylthioribose-1-phosphate isomerase: mtnA (A5482_007010).
* 2,3-Diketo-5-methylthiopentyl-1-phosphate <=> 1,2-Dihydroxy-5-(methylthio)pent-1-en-3-one. 2,3-Diketo-5-methylthiopentyl-1-phosphate + H2O <=> 1,2-Dihydroxy-5-(methylthio)pent-1-en-3-one + Orthophosphate (R07395, EC 3.1.3.77). Catalysed by enolase-phosphatase E1: mtnC (A5482_009205).
* 1,2-Dihydroxy-5-(methylthio)pent-1-en-3-one <=> 4-Methylthio-2-oxobutanoic acid. 1,2-Dihydroxy-5-(methylthio)pent-1-en-3-one + Oxygen <=> 4-Methylthio-2-oxobutanoic acid + Formate (R07364, EC 1.13.11.54). Catalysed by 1,2-dihydroxy-3-keto-5-methylthiopentene dioxygenase: A5482_009210.
* Uroporphyrinogen III <=> Precorrin 2. 2 S-Adenosyl-L-methionine + Uroporphyrinogen III <=> 2 S-Adenosyl-L-homocysteine + Precorrin 2 (R03194, EC 2.1.1.107). Catalysed by uroporphyrin-III C-methyltransferase: cobA (A5482_001930), cobA (A5482_009690).
* UDP-N-acetyl-alpha-D-glucosamine <=> UDP-3-O-(3-hydroxytetradecanoyl)-N-acetylglucosamine. (3R)-3-Hydroxytetradecanoyl-[acyl-carrier protein] + UDP-N-acetyl-alpha-D-glucosamine <=> Acyl-carrier protein + UDP-3-O-(3-hydroxytetradecanoyl)-N-acetylglucosamine (R04567, EC 2.3.1.129). Catalysed by UDP-N-acetylglucosamine acyltransferase: lpxA (A5482_005660).
* UDP-3-O-(3-hydroxytetradecanoyl)-N-acetylglucosamine <=> UDP-3-O-(3-hydroxytetradecanoyl)-D-glucosamine. UDP-3-O-(3-hydroxytetradecanoyl)-N-acetylglucosamine + H2O <=> UDP-3-O-(3-hydroxytetradecanoyl)-D-glucosamine + Acetate (R04587, EC 3.5.1.108). Catalysed by UDP-3-O-[3-hydroxymyristoyl] N-acetylglucosamine deacetylase: lpxC (A5482_007230).
* UDP-3-O-(3-hydroxytetradecanoyl)-D-glucosamine <=> UDP-2,3-bis(3-hydroxytetradecanoyl)glucosamine. UDP-3-O-(3-hydroxytetradecanoyl)-D-glucosamine + (3R)-3-Hydroxytetradecanoyl-[acyl-carrier protein] <=> UDP-2,3-bis(3-hydroxytetradecanoyl)glucosamine + Acyl-carrier protein (R04550, EC 2.3.1.191). Catalysed by UDP-3-O-[3-hydroxymyristoyl] glucosamine N-acyltransferase: lpxD (A5482_013025).
* UDP-2,3-bis(3-hydroxytetradecanoyl)glucosamine + Lipid X <=> Lipid A disaccharide. UDP-2,3-bis(3-hydroxytetradecanoyl)glucosamine + Lipid X <=> UDP + Lipid A disaccharide (R04606, EC 2.4.1.182). Catalysed by lipid-A-disaccharide synthase: lpxB (A5482_008590).
* alpha-D-Glucose 6-phosphate <=> beta-D-Glucose 6-phosphate (R02739, EC 5.3.1.9). Catalysed by glucose-6-phosphate isomerase: A5482_012120.
* D-Ribulose 1,5-bisphosphate <=> 2-Phosphoglycolate + 3-Phospho-D-glycerate. D-Ribulose 1,5-bisphosphate + Oxygen <=> 3-Phospho-D-glycerate + 2-Phosphoglycolate (R03140, EC 4.1.1.39). Catalysed by ribulose-bisphosphate carboxylase small chain: A5482_000940.
* Glycolate + Oxygen <=> Glyoxylate + Hydrogen peroxide (R00475, EC 1.1.3.15). Catalysed by glycolate dehydrogenase FAD-linked subunit: glcD (A5482_002905).
* D-Glycerate <=> 3-Phospho-D-glycerate. ATP + D-Glycerate <=> ADP + 3-Phospho-D-glycerate (R01514, EC 2.7.1.31). Catalysed by D-glycerate 3-kinase: A5482_010910.
* 1-Deoxy-D-xylulose 5-phosphate + Iminoglycine + Thiocarboxy-[sulfur-carrier protein] <=> 2-[(2R,5Z)-2-Carboxy-4-methylthiazol-5(2H)-ylidene]ethyl phosphate. 1-Deoxy-D-xylulose 5-phosphate + Iminoglycine + Thiocarboxy-[sulfur-carrier protein] <=> 2-[(2R,5Z)-2-Carboxy-4-methylthiazol-5(2H)-ylidene]ethyl phosphate + Sulfur-carrier protein + 2 H2O (R10247, EC 2.8.1.10). Catalysed by thiazole synthase: thiO (A5482_003430).
* L-Homoserine <=> O-Phospho-L-homoserine. ATP + L-Homoserine <=> ADP + O-Phospho-L-homoserine (R01771, EC 2.7.1.39). Catalysed by homoserine kinase: thrB (A5482_000745).
* L-Homocysteine <=> L-Methionine. 5-Methyltetrahydrofolate + L-Homocysteine <=> Tetrahydrofolate + L-Methionine (R00946, EC 2.1.1.13). Catalysed by 5-methyltetrahydrofolate--homocysteine methyltransferase: metH (A5482_007520).
* L-Homocysteine <=> L-Methionine. 5-Methyltetrahydropteroyltri-L-glutamate + L-Homocysteine <=> Tetrahydropteroyltri-L-glutamate + L-Methionine (R04405, EC 2.1.1.14). Catalysed by 5-methyltetrahydropteroyltriglutamate--homocysteine methyltransferase: metE (A5482_014280).
* Adenosyl cobyrinate a,c diamide <=> Adenosyl cobyrinate hexaamide. Adenosyl cobyrinate a,c diamide + 4 L-Glutamine + 4 ATP + 4 H2O <=> Adenosyl cobyrinate hexaamide + 4 L-Glutamate + 4 Orthophosphate + 4 ADP (R05225, EC 6.3.5.10). Catalysed by adenosylcobyric acid synthase: cobQ (A5482_002405).
* Adenosyl cobinamide <=> Adenosyl cobinamide phosphate. Adenosyl cobinamide + ATP <=> Adenosyl cobinamide phosphate + ADP (R05221, EC 2.7.1.156). Catalysed by adenosylcobinamide kinase / adenosylcobinamide-phosphate guanylyltransferase: cobU (A5482_008140).
* Adenosyl cobinamide <=> Adenosyl cobinamide phosphate. Adenosyl cobinamide + GTP <=> Adenosyl cobinamide phosphate + GDP (R06558, EC 2.7.1.156). Catalysed by adenosylcobinamide kinase / adenosylcobinamide-phosphate guanylyltransferase: cobU.
* Adenosyl cobinamide phosphate <=> Adenosine-GDP-cobinamide. Adenosyl cobinamide phosphate + GTP <=> Adenosine-GDP-cobinamide + Diphosphate (R05222, EC 2.7.7.62). Catalysed by adenosylcobinamide kinase / adenosylcobinamide-phosphate guanylyltransferase: cobU.
* Adenosine-GDP-cobinamide + alpha-Ribazole <=> Cobamide coenzyme. Cobamide coenzyme + GMP <=> Adenosine-GDP-cobinamide + alpha-Ribazole (R05223, EC 2.7.8.26). Catalysed by adenosylcobinamide-GDP ribazoletransferase: cobS (A5482_013920).
* Coproporphyrin III <=> Fe-coproporphyrin III. Fe-coproporphyrin III + 2 H+ <=> Coproporphyrin III + Fe2+ (R11329, EC 4.99.1.9). Catalysed by protoporphyrin/coproporphyrin ferrochelatase: hemH.
* Oxaloacetate + Propanoyl-CoA <=> 2-Methylcitrate. 2-Methylcitrate + CoA <=> Propanoyl-CoA + Oxaloacetate + H2O (R00931, EC 2.3.3.5). Catalysed by 2-methylcitrate synthase: A5482_007690.
* (Z)-But-2-ene-1,2,3-tricarboxylate <=> (2S,3R)-3-Hydroxybutane-1,2,3-tricarboxylate. (2S,3R)-3-Hydroxybutane-1,2,3-tricarboxylate <=> (Z)-But-2-ene-1,2,3-tricarboxylate + H2O (R04425, EC 4.2.1.99). Catalysed by aconitate hydratase 2 / 2-methylisocitrate dehydratase: acnB.
* N-Acetyl-L-glutamate <=> N-Acetyl-L-glutamate 5-phosphate. ATP + N-Acetyl-L-glutamate <=> ADP + N-Acetyl-L-glutamate 5-phosphate (R02649, EC 2.7.2.8). Catalysed by acetylglutamate kinase: argB (A5482_003865).
* N-Acetyl-L-glutamate 5-phosphate <=> N-Acetyl-L-glutamate 5-semialdehyde. N-Acetyl-L-glutamate 5-semialdehyde + Orthophosphate + NADP+ <=> N-Acetyl-L-glutamate 5-phosphate + NADPH + H+ (R03443, EC 1.2.1.38). Catalysed by N-acetyl-gamma-glutamyl-phosphate reductase: argC (A5482_012040).
* Anthraniloyl-CoA <=> 2-Methylquinolin-4-ol. Anthraniloyl-CoA + 2 Malonyl-CoA <=> 2-Methylquinolin-4-ol + 3 CO2 + 3 CoA (R12049, EC 2.3.1.-). Catalysed by acyl carrier protein: acpP (A5482_000545).
* Indoleglycerol phosphate <=> Indole. Indoleglycerol phosphate <=> Indole + D-Glyceraldehyde 3-phosphate (R02340, EC 4.2.1.20). Catalysed by tryptophan synthase alpha chain: trpA.
* 3-Methyl-2-oxobutanoic acid <=> 2-Dehydropantoate. 5,10-Methylenetetrahydrofolate + 3-Methyl-2-oxobutanoic acid + H2O <=> Tetrahydrofolate + 2-Dehydropantoate (R01226, EC 2.1.2.11). Catalysed by 3-methyl-2-oxobutanoate hydroxymethyltransferase: panB (A5482_006390).
* Pantetheine 4'-phosphate <=> Dephospho-CoA. ATP + Pantetheine 4'-phosphate <=> Diphosphate + Dephospho-CoA (R03035, EC 2.7.7.3). Catalysed by pantetheine-phosphate adenylyltransferase: coaD (A5482_006900).
* Acetate <=> Acetyl-CoA. ATP + Acetate + CoA <=> AMP + Diphosphate + Acetyl-CoA (R00235, EC 6.2.1.1). Catalysed by acetyl-CoA synthetase: acs (A5482_005155).
* Thiamin monophosphate <=> Thiamine. Thiamin monophosphate + H2O <=> Thiamine + Orthophosphate (R02135, EC 3.1.3.100). Catalysed by ribosome biogenesis GTPase / thiamine phosphate phosphatase: rsgA (A5482_011855).
* Orotate + 5-Phospho-alpha-D-ribose 1-diphosphate <=> Orotidine 5'-phosphate. Orotidine 5'-phosphate + Diphosphate <=> Orotate + 5-Phospho-alpha-D-ribose 1-diphosphate (R01870, EC 2.4.2.10). Catalysed by orotate phosphoribosyltransferase: pyrE (A5482_003740).
* Orotidine 5'-phosphate <=> UMP. Orotidine 5'-phosphate <=> UMP + CO2 (R00965, EC 4.1.1.23). Catalysed by orotidine-5'-phosphate decarboxylase: pyrF (A5482_002985).
* 5-Amino-6-(1-D-ribitylamino)uracil <=> 5-Amino-5-(4-hydroxybenzyl)-6-(D-ribitylimino)-5,6-dihydrouracil. 5-Amino-6-(1-D-ribitylamino)uracil + L-Tyrosine + S-Adenosyl-L-methionine <=> 5-Amino-5-(4-hydroxybenzyl)-6-(D-ribitylimino)-5,6-dihydrouracil + Iminoglycine + L-Methionine + 5'-Deoxyadenosine (R12161, EC 2.5.1.147). Catalysed by 5-amino-6-(D-ribitylamino)uracil---L-tyrosine 4-hydroxyphenyl transferase: cofH (A5482_008840).
* 7,8-Diaminononanoate <=> Dethiobiotin. ATP + 7,8-Diaminononanoate + CO2 <=> ADP + Orthophosphate + Dethiobiotin (R03182, EC 6.3.3.3). Catalysed by dethiobiotin synthetase: bioD.
* L-Serine <=> O-Acetyl-L-serine. L-Serine + Acetyl-CoA <=> O-Acetyl-L-serine + CoA (R00586, EC 2.3.1.30). Catalysed by serine O-acetyltransferase: cysE (A5482_011360).
* (2R)-3-Sulfolactate <=> 3-Sulfopyruvate. (2R)-3-Sulfolactate + NAD+ <=> 3-Sulfopyruvate + NADH + H+ (R07136, EC 1.1.1.37). Catalysed by malate dehydrogenase: mdh.
* D-glycero-beta-D-manno-Heptose 1-phosphate <=> ADP-D-glycero-beta-D-manno-heptose. ATP + D-glycero-beta-D-manno-Heptose 1-phosphate <=> Diphosphate + ADP-D-glycero-beta-D-manno-heptose (R05644, EC 2.7.7.70). Catalysed by D-glycero-beta-D-manno-heptose 1-phosphate adenylyltransferase: A5482_011230.
* L-Aspartate <=> beta-Alanine. L-Aspartate <=> beta-Alanine + CO2 (R00489, EC 4.1.1.11). Catalysed by aspartate 1-decarboxylase: panD (A5482_007405).
* O-Phospho-L-homoserine <=> L-Threonine. O-Phospho-L-homoserine + H2O <=> L-Threonine + Orthophosphate (R01466, EC 4.2.3.1). Catalysed by threonine synthase: thrC (A5482_004915), thrC (A5482_008810).
* Dephospho-CoA <=> CoA. ATP + Dephospho-CoA <=> ADP + CoA (R00130, EC 2.7.1.24). Catalysed by dephospho-CoA kinase: coaE (A5482_012280).
* GTP <=> (8S)-3',8-Cyclo-7,8-dihydroguanosine 5'-triphosphate. GTP + S-Adenosyl-L-methionine + Reduced acceptor <=> (8S)-3',8-Cyclo-7,8-dihydroguanosine 5'-triphosphate + 5'-Deoxyadenosine + L-Methionine + Acceptor (R09394, EC 4.1.99.22). Catalysed by GTP 3',8-cyclase: moaA (A5482_010725).
* (8S)-3',8-Cyclo-7,8-dihydroguanosine 5'-triphosphate <=> Precursor Z. (8S)-3',8-Cyclo-7,8-dihydroguanosine 5'-triphosphate + H2O <=> Precursor Z + Diphosphate (R11372, EC 4.6.1.17). Catalysed by cyclic pyranopterin monophosphate synthase: moaC (A5482_009300).
* L-Histidine <=> Hercynine. L-Histidine + 3 S-Adenosyl-L-methionine + H+ <=> Hercynine + 3 S-Adenosyl-L-homocysteine (R01169, EC 2.1.1.44). Catalysed by L-histidine Nalpha-methyltransferase: egtD (A5482_014300).
* UDP-alpha-D-galactose <=> UDP-glucose. UDP-glucose <=> UDP-alpha-D-galactose (R00291, EC 5.1.3.2). Catalysed by UDP-glucose 4-epimerase: galE (A5482_008890).
* (S)-1-Pyrroline-5-carboxylate <=> L-Proline. L-Proline + NAD+ <=> (S)-1-Pyrroline-5-carboxylate + NADH + H+ (R01248, EC 1.5.1.2). Catalysed by pyrroline-5-carboxylate reductase: proC.
* 4-Amino-5-hydroxymethyl-2-methylpyrimidine <=> 4-Amino-2-methyl-5-(phosphooxymethyl)pyrimidine. ATP + 4-Amino-5-hydroxymethyl-2-methylpyrimidine <=> ADP + 4-Amino-2-methyl-5-(phosphooxymethyl)pyrimidine (R03471, EC 2.7.1.49). Catalysed by hydroxymethylpyrimidine/phosphomethylpyrimidine kinase: thiD.
* beta-Carotene <=> Echinenone. beta-Carotene + 2 Reduced acceptor + 2 Oxygen <=> Echinenone + 2 Acceptor + 3 H2O (R05345, EC 1.14.99.63). Catalysed by beta-carotene/zeaxanthin 4-ketolase: A5482_010335.
* Echinenone <=> Canthaxanthin. Echinenone + 2 Reduced acceptor + 2 Oxygen <=> Canthaxanthin + 2 Acceptor + 3 H2O (R07563, EC 1.14.99.63). Catalysed by beta-carotene/zeaxanthin 4-ketolase: A5482_010335.
* 1,6-Anhydro-N-acetyl-beta-muramate <=> N-Acetylmuramic acid 6-phosphate. ATP + 1,6-Anhydro-N-acetyl-beta-muramate + H2O <=> ADP + N-Acetylmuramic acid 6-phosphate (R12755, EC 2.7.1.170). Catalysed by anhydro-N-acetylmuramic acid kinase: A5482_003720.
* 3-Phospho-D-glycerate <=> 3-Phosphonooxypyruvate. 3-Phospho-D-glycerate + NAD+ <=> 3-Phosphonooxypyruvate + NADH + H+ (R01513, EC 1.1.1.95). Catalysed by D-3-phosphoglycerate dehydrogenase / 2-oxoglutarate reductase: serA (A5482_005450).
* L-Arogenate <=> L-Phenylalanine. L-Arogenate <=> L-Phenylalanine + H2O + CO2 (R00691, EC 4.2.1.51). Catalysed by prephenate dehydratase: pheA.
* UDP-glucuronate <=> UDP-D-xylose. UDP-glucuronate <=> UDP-D-xylose + CO2 (R01384, EC 4.1.1.35). Catalysed by UDP-glucuronate decarboxylase: A5482_013530.
* gamma-L-Glutamyl-L-cysteine <=> Glutathione. ATP + gamma-L-Glutamyl-L-cysteine + Glycine <=> ADP + Orthophosphate + Glutathione (R00497, EC 6.3.2.3). Catalysed by glutathione synthase: gshB (A5482_002305).
* Starch <=> D-Glucose 1-phosphate. Starch + Orthophosphate <=> Amylose + D-Glucose 1-phosphate (R02111, EC 2.4.1.1). Catalysed by glycogen phosphorylase: A5482_000690; 4-alpha-glucanotransferase: malQ (A5482_001810).
* UDP-N-acetyl-alpha-D-glucosamine <=> UDP-N-acetyl-D-mannosamine (R00420, EC 5.1.3.14). Catalysed by UDP-N-acetylglucosamine 2-epimerase (non-hydrolysing): wecB (A5482_007675).
* Ubiquinone + NADH + H+ => Ubiquinol + NAD+. Ubiquinone + NADH + H+ + 4 H+ <=> Ubiquinol + NAD+ + 4 H+ (R11945, EC 7.1.1.2). Catalysed by NAD(P)H-quinone oxidoreductase subunit 1: nuoH (A5482_001865); NAD(P)H-quinone oxidoreductase subunit 3: ndhC (A5482_007780); NAD(P)H-quinone oxidoreductase subunit 4L: nuoK (A5482_001065); NAD(P)H-quinone oxidoreductase subunit 5: A5482_013905; NAD(P)H-quinone oxidoreductase subunit K: ndhK (A5482_007775); NAD(P)H-quinone oxidoreductase subunit L: ndhL (A5482_004825).
* Plastoquinol + Oxidized plastocyanin => Plastoquinone + Reduced plastocyanin. Plastoquinol + 2 Oxidized plastocyanin + 2 H+ <=> Plastoquinone + 2 Reduced plastocyanin + 4 H+ (R03817, EC 7.1.1.6). Catalysed by cytochrome b6-f complex iron-sulfur subunit: petC (A5482_007025).
* Plastoquinone + H2O => Plastoquinol + Oxygen. 2 H2O + 2 Plastoquinone + 4 hn <=> Oxygen + 2 Plastoquinol (R09503, EC 1.10.3.9). Catalysed by photosystem II P680 reaction center D1 protein: psbA (A5482_002450), psbA (A5482_002965), psbA (A5482_005445); photosystem II P680 reaction center D2 protein: psbD (A5482_003625), psbD (A5482_012405).
* Reduced plastocyanin + Oxidized ferredoxin => Oxidized plastocyanin + Reduced ferredoxin. Reduced plastocyanin + Oxidized ferredoxin + hn <=> Oxidized plastocyanin + Reduced ferredoxin (R09542, EC 1.97.1.12). Catalysed by photosystem I P700 chlorophyll a apoprotein A1: psaA (A5482_013000); photosystem I P700 chlorophyll a apoprotein A2: psaB (A5482_013005); photosystem I iron-sulfur center: psaC (A5482_005375).
* 2-Oxoadipate <=> Glutaryl-CoA. 2-Oxoadipate + CoA + NAD+ <=> Glutaryl-CoA + CO2 + NADH + H+ (R01933, EC 1.2.1.-). Catalysed by dihydrolipoyl dehydrogenase: lpdA.
* 3-Oxostearoyl-[acp] <=> (3R)-3-Hydroxyoctadecanoyl-[acyl-carrier protein]. 3-Oxostearoyl-[acp] + NADPH + H+ <=> (3R)-3-Hydroxyoctadecanoyl-[acyl-carrier protein] + NADP+ (R07763, EC 1.1.1.100). Catalysed by 3-oxoacyl-[acyl-carrier protein] reductase: fabG.
* (3R)-3-Hydroxyoctadecanoyl-[acyl-carrier protein] <=> (2E)-Octadecenoyl-[acp]. (3R)-3-Hydroxyoctadecanoyl-[acyl-carrier protein] <=> (2E)-Octadecenoyl-[acp] + H2O (R07764, EC 2.3.1.-, 4.2.1.-). Catalysed by 3-hydroxyacyl-[acyl-carrier-protein] dehydratase: fabZ.
* (2E)-Octadecenoyl-[acp] <=> Octadecanoyl-[acyl-carrier protein]. (2E)-Octadecenoyl-[acp] + NADH + H+ <=> Octadecanoyl-[acyl-carrier protein] + NAD+ (R07765, EC 1.3.1.9). Catalysed by enoyl-[acyl-carrier protein] reductase I: fabI.
* Retinol <=> Retinal. Retinol + NAD+ <=> Retinal + NADH + H+ (R02124, EC 1.1.1.1). Catalysed by S-(hydroxymethyl)glutathione dehydrogenase / alcohol dehydrogenase: A5482_002640.
* Zeaxanthin <=> Adonixanthin. Zeaxanthin + 2 Reduced acceptor + 2 Oxygen <=> Adonixanthin + 2 Acceptor + 3 H2O (R07571, EC 1.14.99.64). Catalysed by beta-carotene/zeaxanthin 4-ketolase: A5482_010335.
* Adonixanthin <=> Astaxanthin. Adonixanthin + 2 Reduced acceptor + 2 Oxygen <=> Astaxanthin + 2 Acceptor + 3 H2O (R07573, EC 1.14.99.64). Catalysed by beta-carotene/zeaxanthin 4-ketolase: A5482_010335.
* L-Glutamate <=> L-Glutamine. L-Glutamine + H2O <=> L-Glutamate + Ammonia (R00256, EC 3.5.1.2, 6.3.5.5). Catalysed by carbamoyl-phosphate synthase large subunit: carB; carbamoyl-phosphate synthase small subunit: carA; phosphoribosylformylglycinamidine synthase subunit PurQ / glutaminase: purQ.
* L-Glutamate <=> D-Glutamate (R00260, EC 5.1.1.3). Catalysed by glutamate racemase: murI (A5482_001525).
* 2-Oxoglutarate <=> L-Glutamate. 2 L-Glutamate + NADP+ <=> L-Glutamine + 2-Oxoglutarate + NADPH + H+ (R00114, EC 1.4.1.13). Catalysed by glutamate synthase (NADPH) small chain: gltD.
* L-Glutamate <=> (S)-1-Pyrroline-5-carboxylate. (S)-1-Pyrroline-5-carboxylate + NAD+ + 2 H2O <=> L-Glutamate + NADH + H+ (R00707, EC 1.2.1.88). Catalysed by RHH-type transcriptional regulator, proline utilization regulon repressor / proline dehydrogenase / delta 1-pyrroline-5-carboxylate dehydrogenase: pruA.
* L-erythro-4-Hydroxyglutamate <=> L-1-Pyrroline-3-hydroxy-5-carboxylate. L-1-Pyrroline-3-hydroxy-5-carboxylate + NAD+ + 2 H2O <=> L-erythro-4-Hydroxyglutamate + NADH + H+ (R04444, EC 1.2.1.88). Catalysed by RHH-type transcriptional regulator, proline utilization regulon repressor / proline dehydrogenase / delta 1-pyrroline-5-carboxylate dehydrogenase: pruA.
* L-erythro-4-Hydroxyglutamate <=> L-1-Pyrroline-3-hydroxy-5-carboxylate. L-1-Pyrroline-3-hydroxy-5-carboxylate + NADP+ + 2 H2O <=> L-erythro-4-Hydroxyglutamate + NADPH + H+ (R04445, EC 1.2.1.88). Catalysed by RHH-type transcriptional regulator, proline utilization regulon repressor / proline dehydrogenase / delta 1-pyrroline-5-carboxylate dehydrogenase: pruA.

This pathway is Metabolic pathways - Cyanobacterium sp. IPPAS B-1200.
KEGG pathway cyr01100
